Lactose and Galactose Uptake and Utilization in Streptococcus pyogenes MGAS6180
Subsystem of Streptococcus pyogenes MGAS6180 SEED model (ModelSEED/ProjectNotebooks), a genome-scale metabolic model of Streptococcus pyogenes MGAS6180. It holds 4 reactions and 8 genes.

reaction | equation | compartment | EC | gene rule | PMID
Lactose galactohydrolase | H2O + LACT ⇌ D-Glucose + Galactose | cytosol | 3.2.1.108 | peg.1726 | -
Lactose 6-phosphate 6-phosphogalactohydrolase | H2O + Lactose-6-phosphate ⇌ beta-D-Glucose + 6-Phospho-D-galactose | cytosol | 3.2.1.85 | peg.337 | -
D-Galactose 6-phosphate ketol-isomerase | 6-Phospho-D-galactose ⇌ D-Tagatose 6-phosphate | cytosol | 5.3.1.26 | (peg.1821 and peg.1822) or (peg.342 and peg.343) | -
D-Tagatose 1,6-bisphosphate triosephosphate lyase | D-Tagatose 1,6-biphosphate ⇌ Glycerone-phosphate + Glyceraldehyde3-phosphate | cytosol | 4.1.2.40 | (peg.1819) or (peg.340) | -